GCA_030296915.1 (dienerlab/2026_strain_course): phenylethylamine degradation I
Organism: an organism or community that the file does not name
18 reactions and 2 genes.

- H2O + O2 + Tryptamine => H2O2 + NH3 + Indoleacetaldehyde in the cytosol. Tryptamine:oxygen oxidoreductase(deaminating)(flavin-containing) (EC 1.4.3.4), encoded by AP028031_1_535 or AP028031_1_545.
- H2O + O2 + Tyramine => H2O2 + NH3 + 4-Hydroxyphenylacetaldehyde in the cytosol. Tyramine:oxygen oxidoreductase(deaminating)(flavin-containing) (EC 1.4.3.4), encoded by AP028031_1_535 or AP028031_1_545.
- H2O + O2 + Aminoacetone => H2O2 + NH3 + 2-Oxopropanal in the cytosol. Aminoacetone:oxygen oxidoreductase(deaminating)(flavin-containing) (EC 1.4.3.4), encoded by AP028031_1_535 or AP028031_1_545.
- H2O + O2 + Arterenol => H2O2 + NH3 + 3,4-Dihydroxymandelaldehyde in the cytosol. 4-[(1R)-2-Amino-1-hydroxyethyl]-1,2-benzenediol:oxygen oxidoreductase(deaminating)(flavin-containing) (EC 1.4.3.4), encoded by AP028031_1_535 or AP028031_1_545.
- H2O + O2 + Phenethylamine => H2O2 + NH3 + alpha-Tolualdehyde in the cytosol. Phenethylamine:oxygen oxidoreductase (deaminating) (EC 1.4.3.4), encoded by AP028031_1_535 or AP028031_1_545.
- H2O + O2 + Serotonin => H2O2 + NH3 + 5-Hydroxyindoleacetaldehyde in the cytosol. 5-Hydroxytryptamine:oxygen oxidoreductase(deaminating)(flavin-containing) (EC 1.4.3.4), encoded by AP028031_1_535 or AP028031_1_545.
- H2O + O2 + L-Adrenaline => H2O2 + Methanamine + 3,4-Dihydroxymandelaldehyde in the cytosol. 4-[(1R)-1-Hydroxy-2-(methylamino)ethyl]-1,2-benzenediol:oxygen oxidoreductase(deaminating)(flavin-containing) (EC 1.4.3.4), encoded by AP028031_1_535 or AP028031_1_545.
- H2O + O2 + N-Acetylputrescine => H2O2 + NH3 + N4-Acetylaminobutanal in the cytosol. N-Acetylputrescine:oxygen oxidoreductase(deaminating)(flavin-containing) (EC 1.4.3.4), encoded by AP028031_1_535 or AP028031_1_545.
- H2O + O2 + Dopamine => H2O2 + NH3 + Protocatechuatealdehyde in the cytosol. 4-(2-Aminoethyl)-1,2-benzenediol:oxygen oxidoreductase(deaminating)(flavin-containing) (EC 1.4.3.4), encoded by AP028031_1_535 or AP028031_1_545.
- H2O + O2 + 3-Methylhistamine => H2O2 + NH3 + Methylimidazoleacetaldehyde in the cytosol. N-Methylhistamine:oxygen oxidoreductase (deaminating) (copper-containing) (EC 1.4.3.4), encoded by AP028031_1_535 or AP028031_1_545.
- H2O + O2 + 3-Methoxytyramine => H2O2 + NH3 + 3-Methoxy-4-hydroxyphenylacetaldehyde in the cytosol. 3-Methoxytyramine:oxygen oxidoreductase (deaminating) (copper-containing) (EC 1.4.3.4), encoded by AP028031_1_535 or AP028031_1_545.
- H2O + O2 + L-Normetanephrine => H2O2 + NH3 + 3-Methoxy-4-hydroxyphenylglycolaldehyde in the cytosol. L-Normetanephrine:oxygen oxidoreductase (deaminating) (copper-containing) (EC 1.4.3.4), encoded by AP028031_1_535 or AP028031_1_545.
- H2O + O2 + L-Metanephrine => H2O2 + Methanamine + 3-Methoxy-4-hydroxyphenylglycolaldehyde in the cytosol. L-Metanephrine:oxygen oxidoreductase (deaminating) (flavin-containing) (EC 1.4.3.4), encoded by AP028031_1_535 or AP028031_1_545.
- O2 + 3-Hydroxykynurenamine => H2O2 + NH3 + Quinoline-4,8-diol in the cytosol. 3-Hydroxykynurenamine:oxygen oxidoreductase(deaminating)(flavin-containing) (EC 1.4.3.4), encoded by AP028031_1_535 or AP028031_1_545.
- O2 + 5-Hydroxykynurenamine => H2O2 + NH3 + Quinoline-4,6-diol in the cytosol. 5-Hydroxykynurenamine:oxygen oxidoreductase(deaminating)(flavin-containing) (EC 1.4.3.4), encoded by AP028031_1_535 or AP028031_1_545.
- H2O + O2 + Didemethylcitalopram => H2O2 + NH3 + Citalopram aldehyde in the cytosol. didemethylcitalopram:oxygen oxidoreductase(deaminating)(flavin-containing) (EC 1.4.3.4), encoded by AP028031_1_535 or AP028031_1_545.
- H2O + O2 + Citalopram => H2O2 + Citalopram aldehyde + (CH3)2NH in the cytosol. Citalopram:oxygen oxidoreductase(deaminating)(flavin-containing) (EC 1.4.3.4), encoded by AP028031_1_535 or AP028031_1_545.
- H2O + O2 + Demethylcitalopram => H2O2 + Methanamine + Citalopram aldehyde in the cytosol. Demethylcitalopram:oxygen oxidoreductase(deaminating)(flavin-containing) (EC 1.4.3.4), encoded by AP028031_1_535 or AP028031_1_545.

Genes: AP028031_1_535, AP028031_1_545